C_acetobutylicum (DriesClose/Validation-PaRMMoSaHN): plasmalogen biosynthesis I (aerobic)
Organism: an organism or community that the file does not name
8 reactions and 2 genes.

1. CTP:choline-phosphate cytidylyltransferase (rxn01380_c0), EC 2.7.7.15
   CTP + Phosphocholine ⇌ PPi + CDPcholine  (cytosol)
   KEGG R01890; MetaNetX MNXR96686

2. CDP-choline:1,2-diacyl-sn-glycerol cholinephosphotransferase (rxn05971_c0), EC 2.7.8.2, 2.7.8.16
   CDPcholine + 1,2-Diacyl-sn-glycerol → H+ + CMP + Lecithin  (cytosol)
   Genes: BCPNCO_14715
   KEGG R01321; MetaNetX MNXR106923

3. CDP-choline:1-alkyl-2-acetylglycerol cholinephosphotransferase (rxn06652_c0), EC 2.7.8.2, 2.7.8.16
   CDPcholine + 1-Alkyl-2-acetyl-sn-glycerol ⇌ H+ + CMP + 2-Acetyl-1-alkyl-sn-glycero-3-phosphocholine  (cytosol)
   Genes: BCPNCO_14715
   KEGG R04321; MetaNetX MNXR108810

4. rxn07266 (rxn07266_c0), EC 2.7.8.2, 2.7.8.16
   CDPcholine + 1-Alkyl-2-acylglycerol ⇌ H+ + CMP + 1-Radyl-2-acyl-sn-glycero-3-phosphocholine  (cytosol)
   Genes: BCPNCO_14715
   MetaNetX MNXR95531

5. CTP:choline-phosphate cytidylyltransferase (rxn01885_c0), EC 2.7.7.15
   CTP + 2-Trimethylaminoethylphosphonate ⇌ PPi + CMP-2-trimethylaminoethylphosphonate  (cytosol)
   KEGG R02590; MetaNetX MNXR107600

6. CMP-N-trimethyl-2-aminoethylphosphonate:1,2-diacylglycerol cholinephosphotransferase (rxn06812_c0), EC 2.7.8.2, 2.7.8.16
   CMP-2-trimethylaminoethylphosphonate + 1,2-Diacyl-sn-glycerol ⇌ H+ + CMP + Diacylglyceryl-2-trimethylaminoethylphosphonate  (cytosol)
   Genes: BCPNCO_14715
   KEGG R04922; MetaNetX MNXR109221

7. 1-Palmitoylglycerol-3-phosphate:NADP+ oxidoreductase (rxn02410_c0), EC 1.1.1.101
   NADP + 1-Palmitoylglycerol 3-phosphate ⇌ NADPH + Palmitoylglycerone phosphate  (cytosol)
   Genes: BCPNCO_17050
   KEGG R03357; MetaNetX MNXR108117

8. rxn06663 (rxn06663_c0), EC 1.1.1.101
   NADP + 1-Alkyl-sn-glycero-3-phosphate ⇌ H+ + NADPH + O-Alkylglycerone phosphate  (cytosol)
   Genes: BCPNCO_17050
   KEGG R04360; MetaNetX MNXR108840